# Carbon metabolism - Sanguibacter keddieii
KEGG pathway ske01200
Organism: Sanguibacter keddieii (Prokaryotes > Bacteria > Actinomycetota > Sanguibacter)
Projected from a reference pathway through KEGG orthologs, so not all of it need apply to this organism.
Class: Pathway map

Pentose phosphate pathway (Pentose phosphate cycle) (module M00004, complete in this genome)
(1) beta-D-Glucose 6-phosphate => D-Glucono-1,5-lactone 6-phosphate. beta-D-Glucose 6-phosphate + NADP+ <=> D-Glucono-1,5-lactone 6-phosphate + NADPH + H+ (R02736, EC 1.1.1.363, 1.1.1.49). Catalysed by glucose-6-phosphate 1-dehydrogenase: Sked_19960. Alternatively: beta-D-Glucose 6-phosphate + NAD+ <=> D-Glucono-1,5-lactone 6-phosphate + NADH + H+ (R10907, EC 1.1.1.363). Catalysed by glucose-6-phosphate 1-dehydrogenase: Sked_19960.
(2) D-Glucono-1,5-lactone 6-phosphate => 6-Phospho-D-gluconate. D-Glucono-1,5-lactone 6-phosphate + H2O <=> 6-Phospho-D-gluconate (R02035, EC 3.1.1.31). Catalysed by 6-phosphogluconolactonase: Sked_19980.
(3) 6-Phospho-D-gluconate => D-Ribulose 5-phosphate. 6-Phospho-D-gluconate + NADP+ <=> D-Ribulose 5-phosphate + CO2 + NADPH + H+ (R01528, EC 1.1.1.44). Catalysed by 6-phosphogluconate dehydrogenase: Sked_00030, Sked_16410. Alternatively: 6-Phospho-D-gluconate + NAD+ <=> D-Ribulose 5-phosphate + CO2 + NADH + H+ (R10221, EC 1.1.1.343). Catalysed by 6-phosphogluconate dehydrogenase: Sked_00030, Sked_16410.
(4) D-Ribulose 5-phosphate <=> D-Xylulose 5-phosphate (R01529, EC 5.1.3.1). Catalysed by ribulose-phosphate 3-epimerase: Sked_18110.
(5) From the product of step 3: D-Ribulose 5-phosphate <=> D-Ribose 5-phosphate. D-Ribose 5-phosphate <=> D-Ribulose 5-phosphate (R01056, EC 5.3.1.6). Catalysed by ribose 5-phosphate isomerase B: Sked_24510.
(6) D-Ribose 5-phosphate + D-Xylulose 5-phosphate <=> Sedoheptulose 7-phosphate + D-Glyceraldehyde 3-phosphate. Sedoheptulose 7-phosphate + D-Glyceraldehyde 3-phosphate <=> D-Ribose 5-phosphate + D-Xylulose 5-phosphate (R01641, EC 2.2.1.1). Catalysed by transketolase: Sked_19940.
(7) Sedoheptulose 7-phosphate + D-Glyceraldehyde 3-phosphate <=> D-Erythrose 4-phosphate + D-Fructose 6-phosphate (R08575, EC 2.2.1.2). Catalysed by transaldolase: Sked_19950.
(8) D-Erythrose 4-phosphate + D-Xylulose 5-phosphate <=> D-Fructose 6-phosphate + D-Glyceraldehyde 3-phosphate. D-Fructose 6-phosphate + D-Glyceraldehyde 3-phosphate <=> D-Erythrose 4-phosphate + D-Xylulose 5-phosphate (R01067, EC 2.2.1.1). Catalysed by transketolase: Sked_19940.
(9) D-Fructose 6-phosphate <=> alpha-D-Glucose 6-phosphate. alpha-D-Glucose 6-phosphate <=> D-Fructose 6-phosphate (R13199, EC 5.3.1.9). Catalysed by glucose-6-phosphate isomerase: Sked_05060.
(10) alpha-D-Glucose 6-phosphate <=> beta-D-Glucose 6-phosphate (R02739, EC 5.3.1.9). Catalysed by glucose-6-phosphate isomerase: Sked_05060.

Glycolysis (Embden-Meyerhof pathway), glucose => pyruvate (module M00001, complete in this genome)
(1) alpha-D-Glucose => alpha-D-Glucose 6-phosphate. ATP + alpha-D-Glucose <=> ADP + alpha-D-Glucose 6-phosphate (R01786, EC 2.7.1.2). Catalysed by glucokinase: Sked_00680, Sked_01960, Sked_15770. Alternatively: Polyphosphate + alpha-D-Glucose <=> Polyphosphate + alpha-D-Glucose 6-phosphate (R02189, EC 2.7.1.63). Catalysed by polyphosphate glucokinase: Sked_15220, Sked_29410.
(2) alpha-D-Glucose 6-phosphate <=> D-Fructose 6-phosphate. Reaction R13199 (Sked_05060), as in step 9 of module M00004.
(3) D-Fructose 6-phosphate => D-Fructose 1,6-bisphosphate. ATP + D-Fructose 6-phosphate <=> ADP + D-Fructose 1,6-bisphosphate (R00756, EC 2.7.1.11). Catalysed by ATP-dependent phosphofructokinase / diphosphate-dependent phosphofructokinase: Sked_20200.
(4) D-Fructose 1,6-bisphosphate <=> Glycerone phosphate + D-Glyceraldehyde 3-phosphate (R01068, EC 4.1.2.13). Catalysed by fructose-bisphosphate aldolase, class II: Sked_01940, Sked_02960, Sked_35240.
(5) Glycerone phosphate <=> D-Glyceraldehyde 3-phosphate. D-Glyceraldehyde 3-phosphate <=> Glycerone phosphate (R01015, EC 5.3.1.1). Catalysed by triosephosphate isomerase (TIM): Sked_20010.
(6) D-Glyceraldehyde 3-phosphate <=> 3-Phospho-D-glyceroyl phosphate. D-Glyceraldehyde 3-phosphate + Orthophosphate + NAD+ <=> 3-Phospho-D-glyceroyl phosphate + NADH + H+ (R01061, EC 1.2.1.12). Catalysed by glyceraldehyde 3-phosphate dehydrogenase (phosphorylating): Sked_20030.
(7) 3-Phospho-D-glyceroyl phosphate <=> 3-Phospho-D-glycerate. ATP + 3-Phospho-D-glycerate <=> ADP + 3-Phospho-D-glyceroyl phosphate (R01512, EC 2.7.2.3). Catalysed by phosphoglycerate kinase: Sked_20020.
(8) 3-Phospho-D-glycerate <=> 2-Phospho-D-glycerate. 2-Phospho-D-glycerate <=> 3-Phospho-D-glycerate (R01518, EC 5.4.2.11). Catalysed by 2,3-bisphosphoglycerate-dependent phosphoglycerate mutase: Sked_31910.
(9) 2-Phospho-D-glycerate <=> Phosphoenolpyruvate. 2-Phospho-D-glycerate <=> Phosphoenolpyruvate + H2O (R00658, EC 4.2.1.11). Catalysed by enolase 1/2/3: Sked_07850.
(10) Phosphoenolpyruvate => Pyruvate. ATP + Pyruvate <=> ADP + Phosphoenolpyruvate (R00200, EC 2.7.1.40). Catalysed by pyruvate kinase: Sked_20690.

Citrate cycle (TCA cycle, Krebs cycle) (module M00009, complete in this genome)
(1) Acetyl-CoA + Oxaloacetate <=> Citrate. Citrate + CoA <=> Acetyl-CoA + H2O + Oxaloacetate (R00351, EC 2.3.3.1). Catalysed by citrate synthase: Sked_25990.
(2) Citrate => Isocitrate. Citrate <=> cis-Aconitate + H2O (R01325, EC 4.2.1.3). Catalysed by aconitate hydratase: Sked_16250. Then: Isocitrate <=> cis-Aconitate + H2O (R01900, EC 4.2.1.3). Catalysed by aconitate hydratase: Sked_16250. Alternatively: Citrate <=> Isocitrate (R01324, EC 4.2.1.3). Catalysed by aconitate hydratase: Sked_16250.
(3) Isocitrate => 2-Oxoglutarate. Isocitrate + NADP+ <=> Oxalosuccinate + NADPH + H+ (R01899, EC 1.1.1.42). Catalysed by isocitrate dehydrogenase: Sked_37720. Then: Oxalosuccinate <=> 2-Oxoglutarate + CO2 (R00268, EC 1.1.1.42). Catalysed by isocitrate dehydrogenase: Sked_37720. Alternatively: Isocitrate + NADP+ <=> 2-Oxoglutarate + CO2 + NADPH + H+ (R00267, EC 1.1.1.42). Catalysed by isocitrate dehydrogenase: Sked_37720.
(4) 2-Oxoglutarate + Enzyme N6-(lipoyl)lysine => [Dihydrolipoyllysine-residue succinyltransferase] S-succinyldihydrolipoyllysine. 2-Oxoglutarate + Thiamin diphosphate <=> 3-Carboxy-1-hydroxypropyl-ThPP + CO2 (R00621, EC 1.2.4.2). Catalysed by multifunctional 2-oxoglutarate metabolism enzyme: Sked_09540. Then: 3-Carboxy-1-hydroxypropyl-ThPP + Enzyme N6-(lipoyl)lysine <=> [Dihydrolipoyllysine-residue succinyltransferase] S-succinyldihydrolipoyllysine + Thiamin diphosphate (R03316, EC 1.2.4.2). Catalysed by multifunctional 2-oxoglutarate metabolism enzyme: Sked_09540. Alternatively: 2-Oxoglutarate + Enzyme N6-(lipoyl)lysine <=> [Dihydrolipoyllysine-residue succinyltransferase] S-succinyldihydrolipoyllysine + CO2 (R01700, EC 1.2.4.2). Catalysed by multifunctional 2-oxoglutarate metabolism enzyme: Sked_09540.
(5) [Dihydrolipoyllysine-residue succinyltransferase] S-succinyldihydrolipoyllysine => Succinyl-CoA + Enzyme N6-(dihydrolipoyl)lysine. Succinyl-CoA + Enzyme N6-(dihydrolipoyl)lysine <=> CoA + [Dihydrolipoyllysine-residue succinyltransferase] S-succinyldihydrolipoyllysine (R02570, EC 2.3.1.61). Catalysed by multifunctional 2-oxoglutarate metabolism enzyme: Sked_09540.
(6) Enzyme N6-(dihydrolipoyl)lysine => Enzyme N6-(lipoyl)lysine. Enzyme N6-(dihydrolipoyl)lysine + NAD+ <=> Enzyme N6-(lipoyl)lysine + NADH + H+ (R07618, EC 1.8.1.4). Catalysed by dihydrolipoyl dehydrogenase: Sked_15470.
(7) Succinyl-CoA <=> Succinate. ATP + Succinate + CoA <=> ADP + Orthophosphate + Succinyl-CoA (R00405, EC 6.2.1.5). Catalysed by succinyl-CoA synthetase alpha subunit: Sked_28150; succinyl-CoA synthetase beta subunit: Sked_28160.
(8) Succinate <=> Fumarate. Quinone + Succinate <=> Hydroquinone + Fumarate (R02164, EC 1.3.5.1). Catalysed by succinate dehydrogenase flavoprotein subunit: Sked_06460, Sked_25820; succinate dehydrogenase iron-sulfur subunit: Sked_25830; succinate dehydrogenase cytochrome b subunit: Sked_25800; succinate dehydrogenase membrane anchor subunit: Sked_25810.
(9) Fumarate <=> (S)-Malate. (S)-Malate <=> Fumarate + H2O (R01082, EC 4.2.1.2). Catalysed by fumarate hydratase, class II: Sked_26470.
(10) (S)-Malate => Oxaloacetate. (S)-Malate + NAD+ <=> Oxaloacetate + NADH + H+ (R00342, EC 1.1.1.37). Catalysed by malate dehydrogenase: Sked_28070. Alternatively: (S)-Malate + Quinone <=> Oxaloacetate + Hydroquinone (R00361, EC 1.1.5.4). Catalysed by malate dehydrogenase (quinone): Sked_13020.

Glycine cleavage system (module M00621, complete in this genome)
(1) Glycine + Lipoylprotein <=> [Protein]-S8-aminomethyldihydrolipoyllysine + CO2 (R03425, EC 1.4.4.2). Catalysed by glycine cleavage system P protein (glycine dehydrogenase): Sked_00470.
(2) [Protein]-S8-aminomethyldihydrolipoyllysine + Tetrahydrofolate <=> Dihydrolipoylprotein + 5,10-Methylenetetrahydrofolate + Ammonia (R04125, EC 2.1.2.10). Catalysed by glycine cleavage system T protein (aminomethyltransferase): Sked_00490.
(3) Dihydrolipoylprotein => Lipoylprotein. Dihydrolipoylprotein + NAD+ <=> Lipoylprotein + NADH + H+ (R03815, EC 1.8.1.4). Catalysed by dihydrolipoyl dehydrogenase: Sked_15470.
(4) From the substrate of step 2: Glycine + Tetrahydrofolate => Ammonia + 5,10-Methylenetetrahydrofolate. Glycine + Tetrahydrofolate + NAD+ <=> 5,10-Methylenetetrahydrofolate + Ammonia + CO2 + NADH + H+ (R01221, EC 1.4.1.27). Catalysed by glycine cleavage system P protein (glycine dehydrogenase): Sked_00470; dihydrolipoyl dehydrogenase: Sked_15470; glycine cleavage system T protein (aminomethyltransferase): Sked_00490; glycine cleavage system H protein: Sked_00500.

Serine biosynthesis, glycerate-3P => serine (module M00020, complete in this genome)
(1) 3-Phospho-D-glycerate => 3-Phosphonooxypyruvate. 3-Phospho-D-glycerate + NAD+ <=> 3-Phosphonooxypyruvate + NADH + H+ (R01513, EC 1.1.1.95). Catalysed by D-3-phosphoglycerate dehydrogenase / 2-oxoglutarate reductase: Sked_22990.
(2) 3-Phosphonooxypyruvate => O-Phospho-L-serine. O-Phospho-L-serine + 2-Oxoglutarate <=> 3-Phosphonooxypyruvate + L-Glutamate (R04173, EC 2.6.1.52). Catalysed by phosphoserine aminotransferase: Sked_30790.
(3) O-Phospho-L-serine => L-Serine. O-Phospho-L-serine + H2O <=> L-Serine + Orthophosphate (R00582, EC 3.1.3.3). Catalysed by phosphoserine phosphatase: Sked_21750.

Cysteine biosynthesis, serine => cysteine (module M00021, complete in this genome)
(1) L-Serine => O-Acetyl-L-serine. L-Serine + Acetyl-CoA <=> O-Acetyl-L-serine + CoA (R00586, EC 2.3.1.30). Catalysed by serine O-acetyltransferase: Sked_24440.
(2) O-Acetyl-L-serine + Hydrogen sulfide => L-Cysteine. O-Acetyl-L-serine + Hydrogen sulfide <=> L-Cysteine + Acetate (R00897, EC 2.5.1.47). Catalysed by cysteine synthase: Sked_06040, Sked_24430.

Phosphate acetyltransferase-acetate kinase pathway, acetyl-CoA => acetate (module M00579, complete in this genome)
(1) Acetyl-CoA <=> Acetyl phosphate. Acetyl-CoA + Orthophosphate <=> CoA + Acetyl phosphate (R00230, EC 2.3.1.8). Catalysed by phosphate acetyltransferase: Sked_28500.
(2) Acetyl phosphate <=> Acetate. ATP + Acetate <=> ADP + Acetyl phosphate (R00315, EC 2.7.2.1). Catalysed by acetate kinase: Sked_28510.

Semi-phosphorylative Entner-Doudoroff pathway, gluconate => glycerate-3P (module M00308, partly present)
(1) D-Gluconic acid => 2-Dehydro-3-deoxy-D-gluconate. Reaction R01538. No gene is listed for this step.
(2) 2-Dehydro-3-deoxy-D-gluconate => 2-Dehydro-3-deoxy-6-phospho-D-gluconate. ATP + 2-Dehydro-3-deoxy-D-gluconate <=> ADP + 2-Dehydro-3-deoxy-6-phospho-D-gluconate (R01541, EC 2.7.1.45). Catalysed by 2-dehydro-3-deoxygluconokinase: Sked_27180.
(3) 2-Dehydro-3-deoxy-6-phospho-D-gluconate <=> D-Glyceraldehyde 3-phosphate + Pyruvate (R05605, EC 4.1.2.14). Catalysed by 2-dehydro-3-deoxyphosphogluconate aldolase / (4S)-4-hydroxy-2-oxoglutarate aldolase: Sked_27190.
(4) D-Glyceraldehyde 3-phosphate <=> 3-Phospho-D-glyceroyl phosphate. Reaction R01061 (Sked_20030), as in step 6 of module M00001.
(5) 3-Phospho-D-glyceroyl phosphate <=> 3-Phospho-D-glycerate. Reaction R01512 (Sked_20020), as in step 7 of module M00001.

Further reactions
Acetyl-CoA => Malonyl-CoA. ATP + Acetyl-CoA + HCO3- <=> ADP + Orthophosphate + Malonyl-CoA (R00742, EC 6.4.1.2). Catalysed by acetyl-CoA/propionyl-CoA/long-chain acyl-CoA carboxylase, biotin carboxylase, biotin carboxyl carrier protein: Sked_25500.
Propanoyl-CoA => (S)-Methylmalonyl-CoA. ATP + Propanoyl-CoA + HCO3- <=> ADP + Orthophosphate + (S)-Methylmalonyl-CoA (R01859, EC 6.4.1.3). Catalysed by propionyl-CoA carboxylase beta subunit: Sked_25440; acetyl-CoA/propionyl-CoA/long-chain acyl-CoA carboxylase, biotin carboxylase, biotin carboxyl carrier protein: Sked_25500.
Acetoacetyl-CoA <=> Acetyl-CoA. 2 Acetyl-CoA <=> CoA + Acetoacetyl-CoA (R00238, EC 2.3.1.9). Catalysed by acetyl-CoA C-acetyltransferase: Sked_34950.
Phosphoenolpyruvate => Oxaloacetate. Orthophosphate + Oxaloacetate <=> H2O + Phosphoenolpyruvate + CO2 (R00345, EC 4.1.1.31). Catalysed by phosphoenolpyruvate carboxylase: Sked_30020.
D-Erythrose 4-phosphate + Glycerone phosphate => Sedoheptulose 1,7-bisphosphate. Sedoheptulose 1,7-bisphosphate <=> Glycerone phosphate + D-Erythrose 4-phosphate (R01829, EC 4.1.2.13). Catalysed by fructose-bisphosphate aldolase, class II: Sked_01940, Sked_02960, Sked_35240.
Pyruvate => Oxaloacetate. ATP + Pyruvate + HCO3- <=> ADP + Orthophosphate + Oxaloacetate (R00344, EC 6.4.1.1). Catalysed by pyruvate carboxylase: Sked_18300.
Hydrogen peroxide => Oxygen. 2 Hydrogen peroxide <=> Oxygen + 2 H2O (R00009, EC 1.11.1.6). Catalysed by catalase: Sked_22460.
Glycine => L-Serine. 5,10-Methylenetetrahydrofolate + Glycine + H2O <=> Tetrahydrofolate + L-Serine (R00945, EC 2.1.2.1). Catalysed by glycine hydroxymethyltransferase: Sked_27940.
(S)-Malate <=> Pyruvate. (S)-Malate + NAD+ <=> Pyruvate + CO2 + NADH + H+ (R00214, EC 1.1.1.38). Catalysed by malate dehydrogenase (oxaloacetate-decarboxylating): Sked_33400.
5,10-Methylenetetrahydromethanopterin => 5-Methyl-5,6,7,8-tetrahydromethanopterin. 5,10-Methylenetetrahydromethanopterin + Reduced coenzyme F420 <=> 5-Methyl-5,6,7,8-tetrahydromethanopterin + Coenzyme F420 (R04464, EC 1.5.98.2). Catalysed by 5,10-methylenetetrahydromethanopterin reductase: Sked_00690.
Acetate => Acetyl-CoA. ATP + Acetate + CoA <=> AMP + Diphosphate + Acetyl-CoA (R00235, EC 6.2.1.1). Catalysed by acetyl-CoA synthetase: Sked_19340, Sked_33450.
10-Formyltetrahydrofolate => 5,10-Methenyltetrahydrofolate. 5,10-Methenyltetrahydrofolate + H2O <=> 10-Formyltetrahydrofolate + H+ (R01655, EC 3.5.4.9). Catalysed by methylenetetrahydrofolate dehydrogenase (NADP+) / methenyltetrahydrofolate cyclohydrolase: Sked_27930.
5,10-Methenyltetrahydrofolate => 5,10-Methylenetetrahydrofolate. 5,10-Methylenetetrahydrofolate + NADP+ <=> 5,10-Methenyltetrahydrofolate + NADPH (R01220, EC 1.5.1.5). Catalysed by methylenetetrahydrofolate dehydrogenase (NADP+) / methenyltetrahydrofolate cyclohydrolase: Sked_27930.
5,10-Methylenetetrahydrofolate => 5-Methyltetrahydrofolate. 5-Methyltetrahydrofolate + NAD+ <=> 5,10-Methylenetetrahydrofolate + NADH + H+ (R07168, EC 1.5.1.54). Catalysed by methylenetetrahydrofolate reductase (NADH): Sked_00590.
Propanoyl-CoA => Propenoyl-CoA. Propanoyl-CoA + Oxygen <=> Propenoyl-CoA + Hydrogen peroxide (R12356, EC 1.3.3.6). Catalysed by acyl-CoA oxidase: Sked_34870.
D-Ribose 5-phosphate <=> 5-Phospho-alpha-D-ribose 1-diphosphate. ATP + D-Ribose 5-phosphate <=> AMP + 5-Phospho-alpha-D-ribose 1-diphosphate (R01049, EC 2.7.6.1). Catalysed by ribose-phosphate pyrophosphokinase: Sked_30170.
2-Oxoglutarate <=> L-Glutamate. L-Glutamate + NADP+ + H2O <=> 2-Oxoglutarate + Ammonia + NADPH + H+ (R00248, EC 1.4.1.3). Catalysed by glutamate dehydrogenase (NAD(P)+): Sked_08360.
(Z)-But-2-ene-1,2,3-tricarboxylate <=> (2S,3R)-3-Hydroxybutane-1,2,3-tricarboxylate. (2S,3R)-3-Hydroxybutane-1,2,3-tricarboxylate <=> (Z)-But-2-ene-1,2,3-tricarboxylate + H2O (R04425, EC 4.2.1.99). Catalysed by aconitate hydratase A / 2-methylisocitrate dehydratase: Sked_16250.
Pyruvate => Acetyl-CoA. Pyruvate + CoA + NAD+ <=> Acetyl-CoA + CO2 + NADH + H+ (R00209, EC 1.2.1.104). Catalysed by pyruvate dehydrogenase E1 component subunit alpha: Sked_18830; pyruvate dehydrogenase E1 component subunit beta: Sked_18840; pyruvate dehydrogenase E1 component: Sked_14140; dihydrolipoyl dehydrogenase: Sked_15470; pyruvate dehydrogenase E2 component (dihydrolipoyllysine-residue acetyltransferase): Sked_15460, Sked_18850.
Butanoyl-CoA => Crotonoyl-CoA. Butanoyl-CoA + FAD <=> FADH2 + Crotonoyl-CoA (R01175, EC 1.3.3.6). Catalysed by acyl-CoA oxidase: Sked_34870.
2-Oxoglutarate => Succinyl-CoA. 2-Oxoglutarate + CoA + NAD+ <=> Succinyl-CoA + CO2 + NADH + H+ (R08549, EC 1.2.1.105). Catalysed by dihydrolipoyl dehydrogenase: Sked_15470; multifunctional 2-oxoglutarate metabolism enzyme: Sked_09540.
alpha-D-Glucose 6-phosphate <=> beta-D-Fructose 6-phosphate (R02740, EC 5.3.1.9). Catalysed by glucose-6-phosphate isomerase: Sked_05060.
L-Serine => Ammonia + Pyruvate. L-Serine <=> Pyruvate + Ammonia (R00220, EC 4.3.1.17, 4.3.1.19). Catalysed by L-serine dehydratase: Sked_33270; threonine dehydratase: Sked_08200.
D-Gluconic acid => 6-Phospho-D-gluconate. ATP + D-Gluconic acid <=> ADP + 6-Phospho-D-gluconate (R01737, EC 2.7.1.12). Catalysed by gluconokinase: Sked_07740.
Formaldehyde => Formate. Formaldehyde + NAD+ + H2O <=> Formate + NADH + H+ (R00604, EC 1.2.1.46). Catalysed by glutathione-independent formaldehyde dehydrogenase: Sked_06280.

Modules complete in this genome
Serine biosynthesis, glycerate-3P => serine (M00020)
Cysteine biosynthesis, serine => cysteine (M00021)
Citrate cycle, first carbon oxidation, oxaloacetate => 2-oxoglutarate (M00010)
Citrate cycle, second carbon oxidation, 2-oxoglutarate => oxaloacetate (M00011)
Glycolysis, core module involving three-carbon compounds (M00002)
Pentose phosphate pathway (Pentose phosphate cycle) (M00004)
PRPP biosynthesis, ribose-5P => PRPP (M00005)
Pentose phosphate pathway, oxidative phase, glucose-6P => ribulose-5P (M00006)
Glycolysis (Embden-Meyerhof pathway), glucose => pyruvate (M00001)
Pentose phosphate pathway, non-oxidative phase, fructose-6P => ribose-5P (M00007)
Citrate cycle (TCA cycle, Krebs cycle) (M00009)
Glycine cleavage system (M00621)
Phosphate acetyltransferase-acetate kinase pathway, acetyl-CoA => acetate (M00579)
CAM (Crassulacean acid metabolism), dark (M00168)
Pyruvate oxidation, pyruvate => acetyl-CoA (M00307)
